One subsystem of output_orthofinder_from_sf301 (PaulineGHG/aucomana), a genome-scale metabolic model of an organism or community that the file does not name: 3 reactions and 4 genes.

- H+ + ATP + sulfate <=> adenosine 5'-phosphosulfate + diphosphate in the cytosol. ATP-sulfurylase (ATP:sulfate adenylyltransferase), encoded by (ECIAI1_2854) or (ECIAI1_2853).
- adenosine 5'-phosphosulfate + ATP => H+ + 3'-phosphoadenylyl-sulfate + ADP in the cytosol. adenosine 5-phosphosulfate kinase, encoded by ECIAI1_2852.
- 3'-phosphoadenylyl-sulfate + a reduced thioredoxin => adenosine 3',5'-bisphosphate + an oxidized thioredoxin + sulfite + 2 H+ in the cytosol. 3-phosphoadenosine 5-phosphosulfate reductase, encoded by ECIAI1_2866.

Genes: ECIAI1_2866, ECIAI1_2852, ECIAI1_2854, ECIAI1_2853

Subsystem: PWY1ZNC-1